Cardiolipin Biosynthesis CL(i-13:0/i-13:0/i-15:0/i-24:0) (SMP0057385, PW058306)

Organism: Homo sapiens
Category: Disease

Reactions:
1. NADH + Dihydroxyacetone phosphate + Hydrogen Ion => NAD + Glycerol 3-phosphate; catalysed by Glycerol-3-phosphate dehydrogenase [NAD(+)], cytoplasmic (GPD1)
2. Isotridecanoyl-CoA + Glycerol 3-phosphate => Coenzyme A + LPA(i-13:0/0:0); catalysed by Glycerol-3-phosphate acyltransferase 1, mitochondrial (GPAM)
3. LPA(i-13:0/0:0) + Isotridecanoyl-CoA => Coenzyme A + PA(i-13:0/i-13:0); catalysed by 1-acyl-sn-glycerol-3-phosphate acyltransferase epsilon (AGPAT5)
4. Cytidine triphosphate + PA(i-13:0/i-13:0) => CDP-DG(i-13:0/i-13:0) + Pyrophosphate; catalysed by Phosphatidate cytidylyltransferase 2 (CDS2); EC 2.7.7.41
5. CDP-DG(i-13:0/i-13:0) + Glycerol 3-phosphate => Cytidine monophosphate + PGP(i-13:0/i-13:0); catalysed by CDP-diacylglycerol--glycerol-3-phosphate 3-phosphatidyltransferase, mitochondrial (PGS1); EC 2.7.8.5
6. Water + PGP(i-13:0/i-13:0) => Phosphate + PG(i-13:0/i-13:0); catalysed by Phosphatidylglycerophosphatase and protein-tyrosine phosphatase 1 (PTPMT1)
7. CDP-DG(i-15:0/i-24:0) + PG(i-13:0/i-13:0) => Cytidine monophosphate + CL(i-13:0/i-13:0/i-15:0/i-24:0); catalysed by Cardiolipin synthase (CRLS1)

Linked pathways:
Glycolysis via Dihydroxyacetone phosphate

Proteins:
Phosphatidate cytidylyltransferase 2 (CDS2, O95674); Cardiolipin synthase (CRLS1, Q9UJA2); CDP-diacylglycerol--glycerol-3-phosphate 3-phosphatidyltransferase, mitochondrial (PGS1, Q32NB8); Glycerol-3-phosphate acyltransferase 1, mitochondrial (GPAM, Q9HCL2); Glycerol-3-phosphate dehydrogenase [NAD(+)], cytoplasmic (GPD1, P21695); Phosphatidylglycerophosphatase and protein-tyrosine phosphatase 1 (PTPMT1, Q8WUK0); 1-acyl-sn-glycerol-3-phosphate acyltransferase epsilon (AGPAT5, Q9NUQ2)

Metabolites:
CDP-DG(i-13:0/i-13:0); CDP-DG(i-15:0/i-24:0); CL(i-13:0/i-13:0/i-15:0/i-24:0); Coenzyme A; Cytidine monophosphate; Cytidine triphosphate; Dihydroxyacetone phosphate; Glycerol 3-phosphate; Hydrogen Ion; Isotridecanoyl-CoA; LPA(i-13:0/0:0); NAD; NADH; PA(i-13:0/i-13:0); PG(i-13:0/i-13:0); PGP(i-13:0/i-13:0); Phosphate; Pyrophosphate; Water

Summary:
Cardiolipin (CL) is an important component of the inner mitochondrial membrane where it constitutes about 20% of the total lipid composition. It is essential for the optimal function of numerous enzymes that are involved in mitochondrial energy metabolism. (Wikipedia) Cardiolipin biosynthesis occurs mainly in the mitochondria, but there also exists an alternative synthesis route for CDP-diacylglycerol that takes place in the endoplasmic reticulum. This second route may supplement this pathway. All membrane-localized enzymes are coloured dark green in the image. First, dihydroxyacetone phosphate (or glycerone phosphate) from glycolysis is used by the cytosolic enzyme glycerol-3-phosphate dehydrogenase [NAD(+)] to synthesize sn-glycerol 3-phosphate. Second, the mitochondrial outer membrane enzyme glycerol-3-phosphate acyltransferase esterifies an acyl-group to the sn-1 position of sn-glycerol 3-phosphate to form 1-acyl-sn-glycerol 3-phosphate (lysophosphatidic acid or LPA). Third, the enzyme 1-acyl-sn-glycerol-3-phosphate acyltransferase converts LPA into phosphatidic acid (PA or 1,2-diacyl-sn-glycerol 3-phosphate) by esterifying an acyl-group to the sn-2 position of the glycerol backbone. PA is then transferred to the inner mitochondrial membrane to continue cardiolipin synthesis. Fourth, magnesium-dependent phosphatidate cytidylyltransferase catalyzes the conversion of PA into CDP-diacylglycerol. Fifth, CDP-diacylglycerol--glycerol-3-phosphate 3-phosphatidyltransferase synthesizes phosphatidylglycerophosphate (PGP). Sixth, phosphatidylglycerophosphatase and protein-tyrosine phosphatase dephosphorylates PGP to form phosphatidylglycerol (PG). Last, cardiolipin synthase catalyzes the synthesis of cardiolipin by transferring a phosphatidyl group from a second CDP-diacylglycerol to PG. It requires a divalent metal cation cofactor. Newly synthesized cardiolipins undergo remodeling, a process carried out by the enzyme tafazzin. A mutated tafazzin gene disrupts this post-synthetic remodeling and causes Barth syndrome (BTHS), an X-linked human disease (PMID: 16973164). BTHS patients seem to lack acyl specificity and consequently, many potential cardiolipin species can exist (PMID: 16226238).

References:
PMID 16678169, PMID 21173190, PMID 22409430, PMID 18238778, PMID 16460752, PMID 24549054, PMID 7772607, PMID 14702039, PMID 17974005